Lysine degradation - Stenotrophomonas maltophilia JV3
KEGG pathway buj00310
Organism: Stenotrophomonas maltophilia JV3 (Prokaryotes > Bacteria > other Gammaproteobacteria > Stenotrophomonas)
Projected from a reference pathway through KEGG orthologs, so not all of it need apply to this organism.
Class: Metabolism > Amino acid metabolism

Reactions:
  5-Aminopentanoate <=> 5-Oxopentanoate. 5-Aminopentanoate + 2-Oxoglutarate <=> 5-Oxopentanoate + L-Glutamate (R02274, EC 2.6.1.48). Catalysed by 4-aminobutyrate aminotransferase / (S)-3-amino-2-methylpropionate transaminase / 5-aminovalerate transaminase: BurJV3_1171.
  5-Oxopentanoate <=> Glutarate. 5-Oxopentanoate + NAD+ + H2O <=> Glutarate + NADH + H+ (R02401, EC 1.2.1.20). Catalysed by succinate-semialdehyde dehydrogenase / glutarate-semialdehyde dehydrogenase: BurJV3_1336.
  Glutaryl-CoA => Crotonoyl-CoA. Glutaryl-CoA + Electron-transferring flavoprotein <=> Crotonoyl-CoA + Reduced electron-transferring flavoprotein + CO2 (R02488, EC 1.3.8.6). Catalysed by glutaryl-CoA dehydrogenase: BurJV3_0154.
  Crotonoyl-CoA => (S)-3-Hydroxybutanoyl-CoA. (S)-3-Hydroxybutanoyl-CoA <=> Crotonoyl-CoA + H2O (R03026, EC 4.2.1.17). Catalysed by 3-hydroxyacyl-CoA dehydrogenase / enoyl-CoA hydratase / 3-hydroxybutyryl-CoA epimerase: BurJV3_3012.
  (S)-3-Hydroxybutanoyl-CoA <=> Acetoacetyl-CoA. (S)-3-Hydroxybutanoyl-CoA + NAD+ <=> Acetoacetyl-CoA + NADH + H+ (R01975, EC 1.1.1.35). Catalysed by 3-hydroxyacyl-CoA dehydrogenase / enoyl-CoA hydratase / 3-hydroxybutyryl-CoA epimerase: BurJV3_3012.
  Acetoacetyl-CoA => Acetyl-CoA. 2 Acetyl-CoA <=> CoA + Acetoacetyl-CoA (R00238, EC 2.3.1.9). Catalysed by acetyl-CoA C-acetyltransferase: BurJV3_0117, BurJV3_2985.
  L-2-Aminoadipate 6-semialdehyde <=> L-2-Aminoadipate (R13037). Catalysed by L-aminoadipate-semialdehyde dehydrogenase: BurJV3_1766.
  2-Oxoadipate => (R)-2-Hydroxyglutarate. 2-Oxoadipate + Oxygen <=> (R)-2-Hydroxyglutarate + CO2 (R13011, EC 1.13.11.93). Catalysed by 2-oxoadipate dioxygenase/decarboxylase: BurJV3_0380.
  [Dihydrolipoyllysine-residue succinyltransferase] S-glutaryldihydrolipoyllysine => Glutaryl-CoA. Glutaryl-CoA + Enzyme N6-(dihydrolipoyl)lysine <=> CoA + [Dihydrolipoyllysine-residue succinyltransferase] S-glutaryldihydrolipoyllysine (R02571, EC 2.3.1.61). Catalysed by 2-oxoglutarate dehydrogenase E2 component (dihydrolipoamide succinyltransferase): BurJV3_2647.
  Enzyme N6-(dihydrolipoyl)lysine => Enzyme N6-(lipoyl)lysine. Enzyme N6-(dihydrolipoyl)lysine + NAD+ <=> Enzyme N6-(lipoyl)lysine + NADH + H+ (R07618, EC 1.8.1.4). Catalysed by dihydrolipoyl dehydrogenase: BurJV3_2648, BurJV3_3561.
